One subsystem of iCre1355_hetero (FarukEfe/McMasterU-iGEM-2025-Modelling), a genome-scale metabolic model of Chlamydomonas reinhardtii: 6 reactions and 2 genes.

reaction | equation | compartment | EC | gene rule | PMID
branched-chain-amino-acid transaminase | (S)-3-Methyl-2-oxopentanoate + L-Glutamate <-> L-Isoleucine + 2-Oxoglutarate | cytosol | - | Cre10.g458050.t1.2 | -
branched-chain-amino-acid transaminase, glutamate forming | L-Leucine + 2-Oxoglutarate <-> 4-Methyl-2-oxopentanoate + L-Glutamate | cytosol | - | Cre10.g458050.t1.2 | -
branched-chain-amino-acid transaminase, valine forming | L-Valine + 2-Oxoglutarate -> 3-Methyl-2-oxobutanoate + L-Glutamate | cytosol | - | Cre10.g458050.t1.2 | -
branched-chain-amino-acid transaminase, glutamate forming, chloroplast | L-Leucine + 2-Oxoglutarate <-> 4-Methyl-2-oxopentanoate + L-Glutamate | chloroplast | 2.6.1.42, 2.6.1.6, 2.6.1.67 | Cre10.g458050.t1.2 or Cre02.g081400.t1.2 | -
branched-chain-amino-acid transaminase, chloroplast | (S)-3-Methyl-2-oxopentanoate + L-Glutamate <-> L-Isoleucine + 2-Oxoglutarate | chloroplast | 2.6.1.42 | Cre10.g458050.t1.2 or Cre02.g081400.t1.2 | -
branched-chain-amino-acid transaminase, valine forming, chloroplast | L-Valine + 2-Oxoglutarate -> 3-Methyl-2-oxobutanoate + L-Glutamate | chloroplast | 2.6.1.42, 2.6.1.6 | Cre10.g458050.t1.2 or Cre02.g081400.t1.2 | -

Genes: Cre10.g458050.t1.2, Cre02.g081400.t1.2

Subsystem: Valine, leucine and isoleucine degradation;Valine, leucine and isoleucine biosynthesis